Pyruvate metabolism in Latilactobacillus curvatus
Subsystem of Lactobacillus curvatus strain WiKim38 (Tjmoutinho/Lactobacillus), a genome-scale metabolic model of Latilactobacillus curvatus. It holds 8 reactions and 9 genes.
The model file names no subsystems; reactions are grouped by the subsystem or pathway that their identifiers have in BiGG, VMH, KEGG or MetaCyc, so a group may be only a fragment of its pathway.

- 2 Cytochrome c3+ + D-Lactate <=> Pyruvate + 2 H+ + 2 Cytochrome c2+ in the cytosol. (R)-Lactate:ferricytochrome-c 2-oxidoreductase (EC 1.1.2.4), encoded by 28038_._26_._peg_._798.
- O2 + Phosphate + Pyruvate + H+ => CO2 + H2O2 + Acetylphosphate in the cytosol. Pyruvate:oxygen 2-oxidoreductase (phosphorylating) (EC 1.2.3.3), encoded by 28038_._26_._peg_._138 or 28038_._26_._peg_._845.
- NAD + D-Lactate <=> NADH + Pyruvate + H+ in the cytosol. (R)-Lactate:NAD+ oxidoreductase (EC 1.1.1.28), encoded by 28038_._26_._peg_._798 or 28038_._26_._peg_._798.
- 2 Cytochrome c3+ + L-Lactate <=> Pyruvate + 2 H+ + 2 Cytochrome c2+ in the cytosol. (S)-Lactate:ferricytochrome-c 2-oxidoreductase (EC 1.1.2.3), encoded by 28038_._26_._peg_._368.
- Acetyl-CoA + Formate <=> CoA + Pyruvate in the cytosol. Acetyl-CoA:formate C-acetyltransferase (EC 2.3.1.54), encoded by 28038_._26_._peg_._1106 or 28038_._26_._peg_._1105.
- Oxaloacetate + H+ => CO2 + Pyruvate in the cytosol. oxaloacetate carboxy-lyase (pyruvate-forming) (EC 1.1.1.38, 1.1.1.40, 4.1.1.112), encoded by 28038_._26_._peg_._1040.
- NAD + L-Malate => NADH + CO2 + Pyruvate in the cytosol. (S)-malate:NAD+ oxidoreductase (decarboxylating) (EC 1.1.1.38, 1.1.1.39), encoded by 28038_._26_._peg_._1571.
- NADP + L-Malate => NADPH + CO2 + Pyruvate in the cytosol. (S)-Malate:NADP+ oxidoreductase(oxaloacetate-decarboxylating) (EC 1.1.1.40), encoded by 28038_._26_._peg_._1347.